Vitamin B6 metabolism in Pseudoflavonifractor capillosus (metagenomic species pangenome msp_1584)
Subsystem of Gut microbiome atlas model msp_1584, a genome-scale metabolic model of Pseudoflavonifractor capillosus (metagenomic species pangenome msp_1584). It holds 8 reactions.
The model file names no subsystems; reactions are grouped by the subsystem or pathway that their identifiers have in BiGG, VMH, KEGG or MetaCyc, so a group may be only a fragment of its pathway.

- ATP + Pyridoxal => ADP + Pyridoxal phosphate in the cytosol. ATP:pyridoxal 5'-phosphotransferase (EC 2.7.1.35), no gene assigned.
- NADPH + H+ + Pyridoxal => NADP + Pyridoxol in the cytosol. Pyridoxine:NADP+ 4-oxidoreductase (EC 1.1.1.65), no gene assigned.
- ATP + Pyridoxol => ADP + Pyridoxine phosphate in the cytosol. ATP:pyridoxal 5'-phosphotransferase (EC 2.7.1.35), no gene assigned.
- ATP + PM => ADP + Pyridoxamine phosphate in the cytosol. ATP:pyridoxal 5'-phosphotransferase (EC 2.7.1.35), no gene assigned.
- 2-Oxoglutarate + 4-(Phosphonooxy)-threonine <=> L-Glutamate + 2-Oxo-3-hydroxy-4-phosphobutanoate in the cytosol. O-Phospho-4-hydroxy-L-threonine:2-oxoglutarate aminotransferase (EC 2.6.1.52), no gene assigned.
- H2O + 4-(Phosphonooxy)-threonine => Phosphate + H+ + 4-Hydroxy-L-threonine in the cytosol. O-Phospho-4-hydroxy-L-threonine phospho-lyase (adding water) (EC 4.2.3.1), no gene assigned.
- NAD + 4-(Phosphonooxy)-threonine <=> NADH + H+ + 2-Amino-3-oxo-4-phosphonooxybutyrate in the cytosol. NAD-dependent threonine 4-phosphate dehydrogenase (EC 1.1.1.262), no gene assigned.
- H+ + 2-Amino-3-oxo-4-phosphonooxybutyrate => CO2 + 3-Amino-2-oxopropyl phosphate in the cytosol. rxn05116, no gene assigned.